Phenylalanine, tyrosine and tryptophan biosynthesis - Colwellia sp. Arc7-D
KEGG pathway cola00400
Organism: Colwellia sp. Arc7-D (Prokaryotes > Bacteria > other Gammaproteobacteria > Colwellia)
Derived from the reference map by orthology, which does not show that the pathway is active here.
Only part of this genome's gene assignments is listed here.
Class: Metabolism > Amino acid metabolism

Tryptophan biosynthesis, chorismate => tryptophan (module M00023, complete in this genome)
Step 1: Chorismate => Anthranilate. Chorismate + Ammonia <=> Anthranilate + Pyruvate + H2O (R00985, EC 4.1.3.27). Catalysed by anthranilate synthase component I: DBO93_11035. Alternatively: Chorismate + L-Glutamine <=> Anthranilate + Pyruvate + L-Glutamate (R00986, EC 4.1.3.27). Catalysed by anthranilate synthase component I: DBO93_11035.
Step 2: Anthranilate <=> N-(5-Phospho-D-ribosyl)anthranilate. N-(5-Phospho-D-ribosyl)anthranilate + Diphosphate <=> Anthranilate + 5-Phospho-alpha-D-ribose 1-diphosphate (R01073, EC 2.4.2.18). Catalysed by anthranilate phosphoribosyltransferase: trpD (DBO93_11045).
Step 3: N-(5-Phospho-D-ribosyl)anthranilate <=> 1-(2-Carboxyphenylamino)-1-deoxy-D-ribulose 5-phosphate. Reaction R03509.
Step 4: 1-(2-Carboxyphenylamino)-1-deoxy-D-ribulose 5-phosphate <=> Indoleglycerol phosphate. Reaction R03508.
Step 5: Indoleglycerol phosphate <=> L-Tryptophan. L-Serine + Indoleglycerol phosphate <=> L-Tryptophan + D-Glyceraldehyde 3-phosphate + H2O (R02722, EC 4.2.1.20). Catalysed by tryptophan synthase alpha chain: DBO93_11060; tryptophan synthase beta chain: trpB (DBO93_11055).

Shikimate pathway, phosphoenolpyruvate + erythrose-4P => chorismate (module M00022, partly present)
Step 1: Phosphoenolpyruvate + D-Erythrose 4-phosphate => 2-Dehydro-3-deoxy-D-arabino-heptonate 7-phosphate. Phosphoenolpyruvate + D-Erythrose 4-phosphate + H2O <=> 2-Dehydro-3-deoxy-D-arabino-heptonate 7-phosphate + Orthophosphate (R01826, EC 2.5.1.54). Catalysed by 3-deoxy-7-phosphoheptulonate synthase: DBO93_08780, DBO93_15575.
Step 2: 2-Dehydro-3-deoxy-D-arabino-heptonate 7-phosphate => 3-Dehydroquinate. Reaction R03083.
Step 3: 3-Dehydroquinate <=> 3-Dehydroshikimate. 3-Dehydroquinate <=> 3-Dehydroshikimate + H2O (R03084, EC 4.2.1.10). Catalysed by 3-dehydroquinate dehydratase II: aroQ (DBO93_02520).
Step 4: 3-Dehydroshikimate <=> Shikimate. Reaction R02413.
Step 5: Shikimate => Shikimate 3-phosphate. ATP + Shikimate <=> ADP + Shikimate 3-phosphate (R02412, EC 2.7.1.71). Catalysed by shikimate kinase: DBO93_00890.
Step 6: Shikimate 3-phosphate <=> 5-O-(1-Carboxyvinyl)-3-phosphoshikimate. Phosphoenolpyruvate + Shikimate 3-phosphate <=> Orthophosphate + 5-O-(1-Carboxyvinyl)-3-phosphoshikimate (R03460, EC 2.5.1.19). Catalysed by 3-phosphoshikimate 1-carboxyvinyltransferase: aroA (DBO93_09730).
Step 7: 5-O-(1-Carboxyvinyl)-3-phosphoshikimate => Chorismate. Reaction R01714.

Phenylalanine biosynthesis, chorismate => phenylpyruvate => phenylalanine (module M00024, partly present)
Step 1: Chorismate <=> Prephenate (R01715, EC 5.4.99.5). Catalysed by chorismate mutase / prephenate dehydratase: pheA (DBO93_15535); chorismate mutase / prephenate dehydrogenase: tyrA (DBO93_15570).
Step 2: Prephenate => Phenylpyruvate. Prephenate <=> Phenylpyruvate + H2O + CO2 (R01373, EC 4.2.1.51). Catalysed by chorismate mutase / prephenate dehydratase: pheA.
Step 3: Phenylpyruvate <=> L-Phenylalanine. L-Phenylalanine + 2-Oxoglutarate <=> Phenylpyruvate + L-Glutamate (R00694, EC 2.6.1.1). Catalysed by aspartate aminotransferase: DBO93_00750, DBO93_18085.

Tyrosine biosynthesis, chorismate => HPP => tyrosine (module M00025, partly present)
Step 1: Chorismate <=> Prephenate. Reaction R01715 (pheA, tyrA), as in step 1 of module M00024.
Step 2: Prephenate <=> 3-(4-Hydroxyphenyl)pyruvate. Prephenate + NAD+ <=> 3-(4-Hydroxyphenyl)pyruvate + CO2 + NADH + H+ (R01728, EC 1.3.1.12). Catalysed by chorismate mutase / prephenate dehydrogenase: tyrA.
Step 3: 3-(4-Hydroxyphenyl)pyruvate <=> L-Tyrosine. L-Tyrosine + 2-Oxoglutarate <=> 3-(4-Hydroxyphenyl)pyruvate + L-Glutamate (R00734, EC 2.6.1.1). Catalysed by aspartate aminotransferase: DBO93_00750, DBO93_18085.

Further reactions
L-Arogenate => L-Phenylalanine. L-Arogenate <=> L-Phenylalanine + H2O + CO2 (R00691, EC 4.2.1.51). Catalysed by chorismate mutase / prephenate dehydratase: pheA.
Indoleglycerol phosphate <=> Indole. Indoleglycerol phosphate <=> Indole + D-Glyceraldehyde 3-phosphate (R02340, EC 4.2.1.20). Catalysed by tryptophan synthase alpha chain: DBO93_11060; tryptophan synthase beta chain: trpB.
Indole => L-Tryptophan. L-Serine + Indole <=> L-Tryptophan + H2O (R00674, EC 4.2.1.20). Catalysed by tryptophan synthase alpha chain: DBO93_11060; tryptophan synthase beta chain: trpB.

Modules complete in this genome
Tryptophan biosynthesis, chorismate => tryptophan (M00023)
